Pathway: Phosphotransferase system (PTS) - Streptococcus pneumoniae INV104 (serotype 1)
KEGG pathway sni02060
Organism: Streptococcus pneumoniae INV104 (serotype 1) (Prokaryotes > Bacteria > Bacilli > Streptococcus)
Derived from the reference map by orthology, which does not show that the pathway is active here.
Class: Environmental Information Processing > Membrane transport

Interactions and regulation (reference wiring, genes placed by orthology)
Key: -> activation, -| inhibition, => induced expression, =| repressed expression, --- binding, -+- dissociation, ..> indirect effect, -/- lost interaction, ... state change.
pstI -> ptsH (phosphorylation)
ptsH -> INV104_14340 [ptsG]; scrA; INV104_04800 [bglF]; INV104_16210 [treB]; the complex of lacE2/INV104_04040 [lacE] + lacF; the complex of licC group (licC, INV104_04010 [celB], INV104_02110 [celB], INV104_02570 [celB], INV104_15480 [celB], INV104_15530 [celB]) + INV104_02100 [celA]/INV104_17420 [celA]/INV104_15500 [celA] + INV104_02090 [celC]/INV104_17430 [celC]/INV104_15490 [celC]; mtlF/mtlA; the complex of manN/INV104_18650 [manZ]/INV104_00530 [manZ] + manM/INV104_00520 [manY]/INV104_18660 [manY] + manL/INV104_00540 [manXa]/INV104_18680 [manXa]; the complex of agaV + agaD + agaW + INV104_02670 [agaF]; INV104_02670 [agaF]; the complex of INV104_17560 [ulaA]/INV104_18380 [ulaA] + INV104_17540 [ulaC] + INV104_17550 [ulaB]/INV104_18390 [ulaB]; the complex of INV104_05380 [gatB] + INV104_05390 [gatC] + INV104_05370 [gatA] (phosphorylation)
INV104_14340 [ptsG] is linked to D-Glucose 6-phosphate (relation type not given)
The complex of manN/INV104_18650 [manZ]/INV104_00530 [manZ] + manM/INV104_00520 [manY]/INV104_18660 [manY] + manL/INV104_00540 [manXa]/INV104_18680 [manXa] is linked to D-Mannose 6-phosphate (relation type not given)
INV104_04800 [bglF] is linked to Arbutin 6-phosphate/Salicin 6-phosphate (relation type not given)
scrA is linked to Sucrose 6-phosphate (relation type not given)
INV104_02670 [agaF] is linked to D-Galactosamine 6-phosphate (relation type not given)
The complex of agaV + agaD + agaW + INV104_02670 [agaF] is linked to N-Acetyl-D-galactosamine 6-phosphate (relation type not given)
INV104_16210 [treB] is linked to alpha,alpha'-Trehalose 6-phosphate (relation type not given)
mtlF/mtlA is linked to D-Mannitol 1-phosphate (relation type not given)
The complex of lacE2/INV104_04040 [lacE] + lacF is linked to Lactose 6'-phosphate (relation type not given)
The complex of INV104_05380 [gatB] + INV104_05390 [gatC] + INV104_05370 [gatA] is linked to D-Galactose 6-phosphate (relation type not given)
The complex of INV104_17560 [ulaA]/INV104_18380 [ulaA] + INV104_17540 [ulaC] + INV104_17550 [ulaB]/INV104_18390 [ulaB] is linked to L-Ascorbate 6-phosphate (relation type not given)
The complex of licC group + INV104_02100 [celA]/INV104_17420 [celA]/INV104_15500 [celA] + INV104_02090 [celC]/INV104_17430 [celC]/INV104_15490 [celC] is linked to N,N'-Diacetylchitobiose 6'-phosphate/6-Phospho-beta-D-glucosyl-(1,4)-D-glucose (relation type not given)
ptsH -> fruA (phosphorylation)
D-Glucose is linked to INV104_14340 [ptsG] (relation type not given)
D-Mannose is linked to the complex of manN/INV104_18650 [manZ]/INV104_00530 [manZ] + manM/INV104_00520 [manY]/INV104_18660 [manY] + manL/INV104_00540 [manXa]/INV104_18680 [manXa] (relation type not given)
fruK is linked to beta-D-Fructose 1,6-bisphosphate (relation type not given)
Sucrose is linked to scrA (relation type not given)
Arbutin/Salicin is linked to INV104_04800 [bglF] (relation type not given)
N-Acetyl-D-galactosamine is linked to the complex of agaV + agaD + agaW + INV104_02670 [agaF] (relation type not given)
D-Galactosamine is linked to INV104_02670 [agaF] (relation type not given)
alpha,alpha-Trehalose is linked to INV104_16210 [treB] (relation type not given)
Lactose is linked to the complex of lacE2/INV104_04040 [lacE] + lacF (relation type not given)
Mannitol is linked to mtlF/mtlA (relation type not given)
Ascorbate is linked to the complex of INV104_17560 [ulaA]/INV104_18380 [ulaA] + INV104_17540 [ulaC] + INV104_17550 [ulaB]/INV104_18390 [ulaB] (relation type not given)
D-Galactose is linked to the complex of INV104_05380 [gatB] + INV104_05390 [gatC] + INV104_05370 [gatA] (relation type not given)
Cellobiose/Chitobiose is linked to the complex of licC group + INV104_02100 [celA]/INV104_17420 [celA]/INV104_15500 [celA] + INV104_02090 [celC]/INV104_17430 [celC]/INV104_15490 [celC] (relation type not given)

Genes
pstI (INV104_10150): phosphoenolpyruvate-protein phosphotransferase [K08483; EC 2.7.3.9]
ptsH (INV104_10160): histidine-containing phosphocarrier protein (HPr) [K02784]
INV104_14340: sugar phosphotransferase system (PTS), IIBC component [K02779; EC 2.7.1.199]
INV104_06310: putative glucose-specific phosphotransferase system (PTS), IIABC component [K20108; EC 2.7.1.208]
scrA (INV104_14680): putative sucrose-specific phosphotransferase system (PTS), IIABC component [K02810; EC 2.7.1.211]
INV104_04800: beta-glucoside-specific phosphotransferase system (PTS), IIABC component [K02757; EC 2.7.1.-]
INV104_16210: sugar phosphotransferase system (PTS), IIABC component [K02819; EC 2.7.1.201]
mtlF (INV104_03410): putative mannitol-specific phosphotransferase system (PTS), IIA component [K02798; EC 2.7.1.197]
mtlA (INV104_03390): putative mannitol-specific phosphotransferase system (PTS), IIBC component [K02800; EC 2.7.1.197]
lacF (INV104_10230): PTS system, lactose-specific IIA component [K02786; EC 2.7.1.207]
INV104_04040: PTS transporter, IIB [K02788; EC 2.7.1.207]
lacE2 (INV104_10220): putative lactose-specific phosphotransferase system (PTS), IIBC component 2 [K02788; EC 2.7.1.207]
INV104_02090: sugar phosphotransferase system (PTS), lactose/cellobiose-specific family, IIA component [K02759; EC 2.7.1.196, 2.7.1.205]
INV104_17430: putative lactose-specific phosphotransferase system (PTS), IIA component 2 [K02759; EC 2.7.1.196, 2.7.1.205]
INV104_15490: putative lactose/cellobiose-specific phosphotransferase system (PTS), IIA component [K02759; EC 2.7.1.196, 2.7.1.205]
INV104_02100: sugar phosphotransferase system (PTS), lactose/cellobiose-specific family, IIB component [K02760; EC 2.7.1.196, 2.7.1.205]
INV104_17420: putative exported PTS system protein [K02760; EC 2.7.1.196, 2.7.1.205]
INV104_15500: sugar phosphotransferase system (PTS), lactose/cellobiose-specific family, IIB component [K02760; EC 2.7.1.196, 2.7.1.205]
INV104_04010: PTS transporter [K02761]
INV104_02110: sugar phosphotransferase system (PTS), IIC component [K02761]
INV104_02570: PTS transporter [K02761]
licC (INV104_17410): PTS system, lichenan-specific IIc component [K02761]
INV104_15480: sugar phosphotransferase system (PTS), IIC component [K02761]
INV104_15530: sugar phosphotransferase system (PTS), IIC component [K02761]
INV104_00540: sugar phosphotransferase system (PTS), fructose family, IIA component [K02793; EC 2.7.1.191]
INV104_18680: PTS system, IIa component [K02793; EC 2.7.1.191]
manL (INV104_02410): putative mannose-specific phosphotransferase system (PTS), IIAB component [K02794; EC 2.7.1.191]
INV104_00520: sugar phosphotransferase system (PTS), sorbose-specific family, IIC component [K02795]
manM (INV104_02400): putative mannose-specific phosphotransferase system (PTS), IIC component [K02795]
INV104_18660: PTS system, IIc component [K02795]
INV104_18650: PTS system, IId component [K02796]
INV104_00530: sugar phosphotransferase system (PTS), mannose/fructose/sorbose family, IID component [K02796]
manN (INV104_02390): putative mannose-specific phosphotransferase system (PTS), IID component [K02796]
INV104_02670: putative N-acetylgalactosamine-specific phosphotransferase system (PTS), IIA component [K02744; EC 2.7.1.-]
agaV (INV104_02690): putative N-acetylgalactosamine-specific phosphotransferase system (PTS), IIB component [K02745; EC 2.7.1.-]
agaW (INV104_02700): putative N-acetylgalactosamine-specific phosphotransferase system (PTS), IIC component [K02746]
agaD (INV104_02710): putative N-acetylgalactosamine-specific phosphotransferase system (PTS), IID component [K02747]
INV104_05370: putative sugar phosphotransferase system (PTS), IIA component [K20112; EC 2.7.1.204]
INV104_05380: sugar phosphotransferase system (PTS), IIB component [K20113; EC 2.7.1.204]
INV104_05390: sugar phosphotransferase system (PTS), galactitol-specific family, IIC component [K20114]
INV104_17540: sugar phosphotransferase system (PTS), IIA component [K02821; EC 2.7.1.194]
INV104_17550: sugar phosphotransferase system (PTS), lactose/cellobiose-specific family, IIB subunit protein [K02822; EC 2.7.1.194]
INV104_18390: sugar phosphotransferase system (PTS), lactose/cellobiose-specific family, IIB subunit protein [K02822; EC 2.7.1.194]
INV104_17560: putative sugar-specific permease, SgaT/UlaA family [K03475]
INV104_18380: putative sugar-specific permease, SgaT/UlaA family [K03475]
fruA (INV104_07250): putative fructose-specific phosphotransferase system (PTS), IIABC component [K02770; EC 2.7.1.202]
fruK (INV104_07240): putative 1-phosphofructokinase [K00882; EC 2.7.1.56]
